One subsystem of 596315.3 (emmamglass/ProbioticsAndWomensHealth), a genome-scale metabolic model of Peptostreptococcus stomatis DSM 17678: 3 reactions and 5 genes.
The model file names no subsystems; reactions are grouped by the subsystem or pathway that their identifiers have in BiGG, VMH, KEGG or MetaCyc, so a group may be only a fragment of its pathway.
The model names genes by KEGG entries, such as cazo:G3A45_00360. These are probably homologs, not this organism's own genes.

1. Acyl-Coa Oxidase, EC 1.3.3.6
   O2 + Hexanoyl-CoA => H2O2 + (2E)-Hexenoyl-CoA  (cytosol)
   Genes: cazo:G3A45_00360 or fnu:FN1424 or dalk:DSCA_58830 or ctc:CTC_01387 or amt:Amet_3091

2. Acyl-Coa Oxidase, EC 1.3.3.6
   Myristoyl-CoA + O2 => (2E)-Tetradecenoyl-CoA + H2O2  (cytosol)
   Genes: dalk:DSCA_58830

3. Acyl-Coa Oxidase, EC 1.3.3.6
   O2 + Palmitoyl-CoA => (2E)-Hexadecenoyl-CoA + H2O2  (cytosol)
   Genes: dalk:DSCA_58830

Subsystem: fatty acid beta-oxidation II (peroxisome)